One subsystem of EMBL GEMs Leuconostoc citreum KM20, a genome-scale metabolic model of Leuconostoc citreum KM20: 18 reactions and 12 genes.
The model file names no subsystems; reactions are grouped by the subsystem or pathway that their identifiers have in BiGG, VMH, KEGG or MetaCyc, so a group may be only a fragment of its pathway.

1. 3-deoxy-D-arabino-heptulosonate 7-phosphate synthetase, EC 2.5.1.54
   D-Erythrose 4-phosphate + H2O + Phosphoenolpyruvate -> 2-Dehydro-3-deoxy-D-arabino-heptonate 7-phosphate + Phosphate  (cytosol)
   Genes: WP_004907019.1

2. 3-dehydroquinate synthase, EC 4.2.3.4
   2-Dehydro-3-deoxy-D-arabino-heptonate 7-phosphate -> 3-Dehydroquinate + Phosphate  (cytosol)
   Genes: WP_004899828.1

3. 3-dehydroquinate dehydratase, irreversible, EC 4.2.1.10
   3-Dehydroquinate -> 3-Dehydroshikimate + H2O  (cytosol)
   Genes: WP_004904052.1

4. Shikimate dehydrogenase, EC 1.1.1.282
   3-Dehydroshikimate + H+ + NADPH <-> NADP+ + Shikimate  (cytosol)
   Genes: WP_004907021.1

5. Shikimate kinase, EC 2.7.1.71
   ATP + Shikimate -> ADP + H+ + Shikimate 5-phosphate  (cytosol)
   Genes: WP_004899815.1

6. 3-phosphoshikimate 1-carboxyvinyltransferase, EC 2.5.1.19
   Phosphoenolpyruvate + Shikimate 5-phosphate <-> 5-O-(1-Carboxyvinyl)-3-phosphoshikimate + Phosphate  (cytosol)
   Genes: WP_004904055.1

7. Chorismate synthase, EC 4.2.3.5
   5-O-(1-Carboxyvinyl)-3-phosphoshikimate -> Chorismate + Phosphate  (cytosol)
   Genes: WP_004899822.1

8. Anthranilate synthase, EC 4.1.3.27
   Chorismate + L-Glutamine -> Anthranilate + L-Glutamate + H+ + Pyruvate  (cytosol)
   Genes: WP_004906799.1

9. Anthranilate phosphoribosyltransferase, EC 2.4.2.18
   Anthranilate + 5-Phospho-alpha-D-ribose 1-diphosphate -> Diphosphate + N-(5-Phospho-D-ribosyl)anthranilate  (cytosol)

10. Phosphoribosylanthranilate isomerase (irreversible), EC 5.3.1.24
   N-(5-Phospho-D-ribosyl)anthranilate -> 1-(2-Carboxyphenylamino)-1-deoxy-D-ribulose 5-phosphate  (cytosol)

11. Indole-3-glycerol-phosphate synthase, EC 4.1.1.48
   1-(2-Carboxyphenylamino)-1-deoxy-D-ribulose 5-phosphate + H+ -> C'-(3-Indolyl)-glycerol 3-phosphate + CO2 + H2O  (cytosol)

12. Tryptophan synthase (indoleglycerol phosphate), EC 4.2.1.20
   C'-(3-Indolyl)-glycerol 3-phosphate + L-Serine -> Glyceraldehyde 3-phosphate + H2O + L-Tryptophan  (cytosol)

13. Phenylalanine transaminase, EC 2.6.1.9
   2-Oxoglutarate + L-Phenylalanine <-> L-Glutamate + Phenylpyruvate  (cytosol)
   Genes: FGL72_RS04715 [WP_004899744_1] or FGL72_RS05140 [WP_004904107_1] or WP_004904959.1

14. Tyrosine transaminase, EC 2.6.1.1, 2.6.1.5, 2.6.1.57
   2-Oxoglutarate + L-Tyrosine <-> 3-(4-Hydroxyphenyl)pyruvate + L-Glutamate  (cytosol)
   Genes: FGL72_RS05140 [WP_004904107_1] or WP_004904959.1

15. Indolepyruvate ferredoxin oxidoreductase (phenylpyvurate)
   CoA + Phenylpyruvate + Ferredoxin (oxidized form 4:2) <-> CO2 + H+ + Phenylacetyl-CoA + Ferredoxin (reduced form 4:2)  (cytosol)

16. Chorismate mutase, EC 5.4.99.5
   Chorismate -> Prephenate  (cytosol)
   Genes: WP_004907019.1

17. Prephenate dehydrogenase, EC 1.3.1.12
   NAD+ + Prephenate -> 3-(4-Hydroxyphenyl)pyruvate + CO2 + NADH  (cytosol)
   Genes: WP_004899817.1 or WP_004904055.1

18. Quinate dehydrogenase, EC 1.1.1.282
   NAD+ + Quinate <-> 3-Dehydroquinate + 2 H+ + NADH  (cytosol)
   Genes: WP_004907021.1

Genes: WP_004906799.1, WP_004907019.1, WP_004899822.1, WP_004899828.1, WP_004904052.1, FGL72_RS04715, FGL72_RS05140, WP_004904959.1, WP_004899817.1, WP_004904055.1, WP_004907021.1, WP_004899815.1

Subsystem: Tyrosine, Tryptophan, and Phenylalanine Metabolism